Pathway: Sulfur cycle - Flagellimonas ulvae
KEGG pathway fue01320
Organism: Flagellimonas ulvae (Prokaryotes > Bacteria > Bacteroidota > Flagellimonas)
Genes are placed on KEGG's reference pathway by orthology. The organism may not use every step.
Only part of this genome's gene assignments is listed here.
Class: Pathway map

## Reactions
- Sulfate => Adenylyl sulfate. ATP + Sulfate <=> Diphosphate + Adenylyl sulfate (R00529, EC 2.7.7.4). Catalysed by sulfate adenylyltransferase subunit 2: cysD (ACOKFD_17485).
